Pentose and glucuronate interconversions in Lactobacillus gasseri
Subsystem of 1596.253 (emmamglass/ProbioticsAndWomensHealth), a genome-scale metabolic model of Lactobacillus gasseri. It holds 3 reactions and 3 genes.
The model file names no subsystems; reactions are grouped by the subsystem or pathway that their identifiers have in BiGG, VMH, KEGG or MetaCyc, so a group may be only a fragment of its pathway.
The model names genes by KEGG entries, such as lga:LGAS_0702. These are probably homologs, not this organism's own genes.

reaction | equation | compartment | EC | gene rule | PMID
GALU | UTP + Glucose-1-phosphate <-> PPi + UDP-glucose | cytosol | 2.7.7.9 | lga:LGAS_0702 | -
D-xylose:NADP+ 1-oxidoreductase | beta-D-Xylose + NADP <-> D-Xylonolactone + NADPH + H+ | cytosol | 1.1.1.179 | ppy:PPE_00921 | -
beta-D-glucuronoside glucuronosohydrolase | Glucuronide + H2O <-> Alcohol + beta-D-Glucuronic acid | cytosol | 3.2.1.31 | lpw:LpgJCM5343_09960 | -